One subsystem of AGORA 1.03 Roseburia hominis A2-183, a genome-scale metabolic model of Roseburia hominis A2-183: 3 reactions and 3 genes.

- Coproporphyrinogen III + 2 H+ + O2 → 2 CO2 + 2 H2O + Protoporphyrinogen IX in the cytosol. Coproporphyrinogen Oxidase (O2 Required) (EC 1.3.3.3), encoded by g.26995.CDS.935.
- L-Glutamate 1-semialdehyde ⇌ 5-Amino-4-oxopentanoate in the cytosol. glutamate-1-semialdehyde aminotransferase (EC 5.4.3.8), encoded by g.26995.CDS.262.
- 2 5-Amino-4-oxopentanoate → 2 H2O + H+ + Porphobilinogen in the cytosol. Porphobilinogen Synthase (EC 4.2.1.24), encoded by g.26995.CDS.891.

Subsystem: Heme synthesis